One subsystem of AGORA2 Acinetobacter baumannii AB TG27335, a genome-scale metabolic model of Acinetobacter baumannii AB TG27335, version 2.01: 10 reactions and 9 genes.

1. Erythrose 4-phosphate dehydrogenase, EC 1.2.1.72
   D-Erythrose 4-phosphate + H2O + NAD+ <=> 4-Phospho-D-erythronate + 2 H+ + NADH  (cytosol)
   Genes: 1221286.3.1843.peg

2. Erythronate 4-phosphate (4per) dehydrogenase, EC 1.1.1.290
   4-Phospho-D-erythronate + NAD+ <=> H+ + NADH + 2-Oxo-3-hydroxy-4-phosphobutanoate  (cytosol)
   Genes: 1221286.3.3208_3.peg or 1221286.3.889_4.peg

3. O-Phospho-4-hydroxy-L-threonine:2-oxoglutarate aminotransferase, EC 2.6.1.52
   L-glutamate + 2-Oxo-3-hydroxy-4-phosphobutanoate <=> 2-Oxoglutarate + O-Phospho-4-hydroxy-L-threonine  (cytosol)
   Genes: 1221286.3.1202.peg

4. 4-Hydroxy-L-threonine synthase, EC 4.2.3.1
   H2O + O-Phospho-4-hydroxy-L-threonine => 4-Hydroxy-L-threonine + phosphate  (cytosol)
   Genes: B783_RS0118530

5. NAD-dependent threonine 4-phosphate dehydrogenase, EC 1.1.1.262
   NAD+ + O-Phospho-4-hydroxy-L-threonine <=> 2-Amino-3-oxo-4-phosphonooxybutyrate + H+ + NADH  (cytosol)
   Genes: 1221286.3.869_6.peg

6. pyridoxine 5-phosphate synthase, EC 2.6.99.2
   3-Amino-2-oxopropyl phosphate + 1-deoxy-D-xylulose 5-phosphate => 2 H2O + H+ + Pyridoxine 5-phosphate + phosphate  (cytosol)
   Genes: 1221286.3.2004.peg

7. Pyridoxine 5-Phosphate Oxidase, EC 1.4.3.5
   O2 + Pyridoxine 5-phosphate => Hydrogen peroxide + Pyridoxal 5-phosphate  (cytosol)
   Genes: 1221286.3.1415.peg

8. pyridoxine 5-phosphate oxidase (anaerboic, EC 1.4.3.5
   NAD+ + Pyridoxine 5-phosphate => H+ + NADH + Pyridoxal 5-phosphate  (cytosol)

9. Pyridoxine biosynthesis glutamine amidotransferase, EC 2.4.2.-
   Glyceraldehyde 3-phosphate + L-glutamine + D-ribulose 5-phosphate(2-) => L-glutamate + 3 H2O + H+ + phosphate + Pyridoxal 5-phosphate  (cytosol)

10. Pyridoxamine 5-Phosphate Oxidase, EC 1.4.3.5
   H2O + O2 + Pyridoxamine 5-phosphate => Hydrogen peroxide + Ammonium + Pyridoxal 5-phosphate  (cytosol)
   Genes: B783_RS0107545

Subsystem: Vitamin B6 metabolism